UDP-N-acetyl-D-galactosamine biosynthesis II in an organism or community that the file does not name
Subsystem of filtered-Reactions.tbl (DriesClose/Validation-PaRMMoSaHN), a genome-scale metabolic model of an organism or community that the file does not name. It holds 13 reactions and 8 genes.

reaction | equation | compartment | EC | gene rule | PMID
ATP:D-glucose 6-phosphotransferase | D-Glucose + ATP -> H+ + ADP + D-glucose-6-phosphate | cytosol | 2.7.1.1, 2.7.1.2 | MAHDIM_11645 | -
D-glucose-6-phosphate aldose-ketose-isomerase | D-glucose-6-phosphate <-> D-fructose-6-phosphate | cytosol | 5.3.1.9 | MAHDIM_12300 | -
beta-D-Glucose 6-phosphate ketol-isomerase | beta-D-Glucose 6-phosphate <-> D-fructose-6-phosphate | cytosol | 5.3.1.9 | MAHDIM_12300 | -
alpha-D-Glucose 6-phosphate ketol-isomerase | D-glucose-6-phosphate <-> beta-D-Glucose 6-phosphate | cytosol | 5.3.1.9 | MAHDIM_12300 | -
D-glucosamine-6-phosphate aminohydrolase (ketol isomerizing) | H2O + D-Glucosamine phosphate -> NH3 + D-fructose-6-phosphate | cytosol | 3.5.99.6, 5.3.1.10 | MAHDIM_08535 | -
ATP:beta-D-glucose 6-phosphotransferase | beta-D-Glucose + ATP -> H+ + ADP + beta-D-Glucose 6-phosphate | cytosol | 2.7.1.1, 2.7.1.2 | MAHDIM_11645 | -
Acetyl-CoA:D-glucosamine-6-phosphate N-acetyltransferase | Acetyl-CoA + D-Glucosamine phosphate -> H+ + CoA + N-Acetyl-D-glucosamine 6-phosphate | cytosol | 2.3.1.4 | MAHDIM_00875 | -
N-Acetyl-D-glucosamine 1-phosphate 1,6-phosphomutase | N-Acetyl-D-glucosamine 6-phosphate <-> N-Acetyl-D-glucosamine1-phosphate | cytosol | 5.4.2.3, 2.7.5.2 | MAHDIM_02760 | -
UTP:N-acetyl-alpha-D-glucosamine-1-phosphate uridylyltransferase | UTP + N-Acetyl-D-glucosamine1-phosphate <-> PPi + UDP-N-acetylglucosamine | cytosol | 2.7.7.23 | MAHDIM_10935 | -
UDP-N-acetyl-D-glucosamine 4-epimerase | UDP-N-acetylglucosamine <-> UDP-N-acetyl-D-galactosamine | cytosol | 5.1.3.2 | MAHDIM_01670 or MAHDIM_11410 | -
D-glucosamine-6-phosphate aminohydrolase (ketol isomerizing) | H2O + D-Glucosamine phosphate -> NH3 + 6-O-phosphonato-beta-D-fructofuranose | cytosol | 3.5.99.6, 5.3.1.10 | MAHDIM_08535 | -
alpha-D-Glucose 6-phosphate ketol-isomerase | 6-O-phosphonato-alpha-D-glucopyranose <-> 6-O-phosphonato-beta-D-fructofuranose | cytosol | 5.3.1.9 | MAHDIM_12300 | -
ATP:alpha-D-glucose 6-phosphotransferase | ATP + ALPHA-D-GLUCOSE -> H+ + ADP + 6-O-phosphonato-alpha-D-glucopyranose | cytosol | 2.7.1.1, 2.7.1.2 | MAHDIM_11645 | -